AGORA2 Escherichia coli B171, a genome-scale metabolic model of Escherichia coli B171: subsystems with one or two reactions

Toluene degradation
- (Hydroxymethylphenyl)succinyl-CoA + NAD+ <-> Benzoylsuccinyl-CoA + H+ + NADH in the cytosol. (3S)-3-Hydroxyacyl-CoA:NAD+ oxidoreductase, encoded by ECB171_RS19690 or ECB171_RS16355.
- 4-Methylmuconolactone <-> 3-Methylmuconolactone in the cytosol. 4-Carboxymethyl-4-methylbut-2-en-1,4-olide methylmutase, encoded by WP_001295318.1.

Carbon fixation pathways in prokaryotes
- 3-hydroxypropanoyl-CoA(4-) <-> H2O + acryloyl-CoA(4-) in the cytosol. 3-Hydroxypropionyl-CoA hydro-lyase, encoded by (ECB171_RS16355 or ECB171_RS19690) or (ECB171_RS22380 or WP_001069467.1).

Glycine, serine and threonine metabolism
- 2-Aminobut-2-enoate + H2O <-> 2-Oxobutanoate + Ammonium in the cytosol. 2-Aminobut-2-enoate aminohydrolase (spontaneous), encoded by WP_001128215.1 or ECB171_RS24005.

Heparan sulfate degradation
- beta-D-Glucuronyl-1,3-D-galactosylproteoglycan + UDP-N-acetyl-alpha-D-glucosamine(2-) <-> alpha-N-Acetyl-D-glucosaminyl-(1->4)-beta-D-glucuronosyl-(1->3)- beta-D-galactosyl-(1->3)-beta-D-galactosyl-(1->4)-beta-D- xylos... <Preview truncated at 128 characters> + H+ + UDP in the cytosol. 4IV-alpha-N-acetyl-D-glucosaminyltransferase, encoded by WP_000016559.1.
- H2O + Lactulose -> D-Fructose + D-Galactose in the cytosol. B-galactosidase (Lactulose), encoded by 344601.5.1909_12.peg or 344601.5.2088_12.peg.

Atrazine degradation
- Biuret + H2O <-> Allophanate + Ammonium in the cytosol. biuret amidohydrolase, encoded by ECB171_RS31535 or WP_000114984.1 or WP_000115001.1_B or WP_000115001.1_A or ECB171_RS28295 or ECB171_RS26485 or WP_000115001.1_C or ECB171_RS25930.
- Biuret + H2O + H+ <-> CO2 + Ammonium + Urea in the cytosol. Biuret amidohydrolase, encoded by ECB171_RS31535 or WP_000114984.1 or WP_000115001.1_B or ECB171_RS28295 or WP_000115001.1_A or ECB171_RS26485 or WP_000115001.1_C or ECB171_RS25930.

Transport, extracellular
- Benzamide [extracellular space] <-> Benzamide [periplasm]. Benzamide diffusion extracellular to periplasm, no gene assigned.

C5-branched dibasic acid metabolism
- (3S)-Citryl-CoA <-> Acetyl-CoA + H+ + Oxaloacetate in the cytosol. (3S)-citryl-CoA oxaloacetate-lyase (acetyl-CoA-forming), encoded by ECB171_RS23335 or WP_000329151.1.

Oxidative phosphorylation
- 2 Ferrocytochrome C + Hydrogen peroxide + 2 H+ -> 2 Ferricytochrome c + 2 H2O in the cytosol. Cytochrome c peroxidase (EC 1.11.1.5), encoded by WP_000784821.1.
- H2O + Diphosphate -> H+ + 2 phosphate in the cytosol. Inorganic Diphosphatase (EC 3.6.1.1), encoded by ECB171_RS05595 or WP_000055072.1.

Biosynthesis of siderophore group nonribosomal peptides
- H2O + Isochorismate -> 2,3-Dihydro-2,3-dihydroxybenzoate + Pyruvate in the cytosol. isochorismatase (EC 3.3.2.1), encoded by ECB171_RS12845.
- 2,3-Dihydro-2,3-dihydroxybenzoate + NAD+ <-> 2,3-Dihydroxybenzoate + H+ + NADH in the cytosol. 2,3-dihydro-2,3-dihydroxybenzoate dehydrogenase (EC 1.3.1.28), encoded by ECB171_RS12840.

Polyketide sugar unit biosynthesis
- CDP-4-dehydro-3-6-dideoxy-D-glucose + H2O + NAD+ <-> CDP-4-dehydro-6-deoxy-D-glucose + H+ + NADH in the cytosol. CDP-4-dehydro-3,6-dideoxy-D-glucose:NAD+ 3-oxydoreductase, encoded by WP_000667022.1 or WP_000643332.1.
- CDP-4-dehydro-3-6-dideoxy-D-glucose + H2O + NADP+ <-> CDP-4-dehydro-6-deoxy-D-glucose + H+ + NADPH in the cytosol. CDP-4-dehydro-3,6-dideoxy-D-glucose:NADP+ 3-oxydoreductase, encoded by WP_000643332.1 or WP_000667022.1.

Nicotine degradation
- 2,3-Dimethylmalate <-> Propionate + Pyruvate in the cytosol. 2,3-Dimethylmalate pyruvate-lyase, encoded by WP_000639996.1.

Primary amine metabolism
- FAD + H2O + trimethylamine -> FADH2 + H+ + Trimethylamine N-oxide in the cytosol. NADH:trimethylamine-N-oxide oxidoreductase, irreversible, encoded by ECB171_RS15275 or ECB171_RS20380.
- 2 H+ + NADH + Trimethylamine N-oxide -> H2O + NAD+ + trimethylamine in the cytosol. NADH:trimethylamine-N-oxide oxidorductase, irreversible, encoded by ECB171_RS15275 or ECB171_RS20380.

Diterpenoid biosynthesis
- 2-Oxoglutarate + Gibberellin A9 + O2 <-> CO2 + Gibberellin A4 + Succinate in the cytosol. (Gibberellin-9),2-oxoglutarate:oxygen oxidoreductase (3beta-hydroxylating), encoded by WP_000004049.1.
- 2-Oxoglutarate + Gibberellin 20 + O2 -> CO2 + Gibberellin 1 + Succinate in the cytosol. (Gibberellin-20),2-oxoglutarate:oxygen oxidoreductase (3beta-hydroxylating), encoded by WP_000004049.1.

tRNA Charging
- L-Glutamyl-tRNA(Glu) + H+ + NADPH -> L-Glutamate 1-semialdehyde + NADP+ + tRNA (Glu) in the cytosol. glutamyl-tRNA reductase (EC 1.2.1.70), encoded by WP_000173200.1 or ECB171_RS00655.
- ATP + L-glutamate + tRNA (Glu) -> AMP + L-Glutamyl-tRNA(Glu) + Diphosphate in the cytosol. Glutamyl-tRNA synthetase (EC 6.1.1.17), encoded by ECB171_RS16600.

Arachidonic acid metabolism
- 5(S)-HPETE(1-) + 2 Reduced glutathione -> 5(S)-HETE + Oxidized glutathione + H2O in the cytosol. Glutathione Peroxidase (EC 1.11.1.9), encoded by WP_001154187.1 or ECB171_RS21320.

Bile acid synthesis
- 3a,7a-Dihydroxy-5b-24-oxocholestanoyl-CoA + CoA -> chenodeoxycholoyl coenzyme a + Propanoyl-CoA in the cytosol. Propanoyl Coenzyme A C-Acyltransferase cytosolic, encoded by WP_001342766.1 or ECB171_RS10490.
- NAD+ + 5beta-cholestane-3alpha,7alpha,26-triol <-> H+ + NADH + 3alpha,7alpha-dihydroxy-5beta-cholestan-26-al in the cytosol. Alcohol Dehydrogenase Bile Acid Biosynthesis, encoded by ECB171_RS05415 or ECB171_RS01855 or ECB171_RS10240 or WP_000855625.1 or WP_000737339.1 or ECB171_RS00825 or ECB171_RS10575.

Selenoamino acid metabolism
- H2O + selenomethionine <-> 2-Oxobutanoate + Methaneselenol + Ammonium in the cytosol. Cystathionine Gamma-Lyase (EC 4.4.1.1), encoded by WP_001128215.1 or ECB171_RS24005.
- ATP + H2O + Selenide -> AMP + phosphate + Selenophosphate in the cytosol. Selenophosphate Synthase (EC 2.7.9.3), encoded by ECB171_RS16105 or (WP_000371928.1 or WP_001299203.1).

Histone phosphorylation
- Protein serine <-> [Protein]-D-serine in the cytosol. [Protein]-L-serine epimerase, encoded by ECB171_RS00410 or WP_000490357.1_A or ECB171_RS20755 or ECB171_RS30950 or WP_000201827.1 or WP_000490357.1_C or ECB171_RS26110 or WP_000490357.1_B.
- ATP + Protein histidine -> ADP + H+ + Protein N-pros-phosphohistidine in the cytosol. ATP:protein-L-histidine N(pi)-phosphotransferase, encoded by ECB171_RS08915 or ECB171_RS11625 or WP_000095707.1.

Limonene and pinene degradation
- cis-2-Methyl-5-isopropylhexa-2,5-dienal + H2O + NAD+ <-> cis-2-Methyl-5-isopropylhexa-2,5-dienoic acid + 2 H+ + NADH in the cytosol. cis-2-Methyl-5-isopropylhexa-2,5-dienal dehydrogenase, encoded by ECB171_RS07545 or WP_001289165.1 or WP_000799956.1.
- H2O + NAD+ + trans-2-Methyl-5-isopropylhexa-2,5-dienal <-> 2 H+ + NADH + trans-2-Methyl-5-isopropylhexa-2,5-dienoic acid in the cytosol. trans-2-Methyl-5-isopropylhexa-2,5-dienal dehydrogenase, encoded by WP_000799956.1 or WP_001289165.1 or ECB171_RS07545.

Naphthalene degradation
- 2-Methylnaphthalene + Fumarate -> Naphthyl-2-methyl-succinic acid in the cytosol. Spore photoproduct lyase (EC 4.1.99.-), encoded by WP_001076997.1.
- Naphthyl-2-methyl-succinic acid + Succinyl-CoA <-> Naphthyl-2-methyl-succinyl-CoA + Succinate in the cytosol. Acetyl-CoA:acetoacetyl-CoA transferase, alpha subunit (EC 2.8.3.8) (EC 2.8.3.-), encoded by ECB171_RS21410 and ECB171_RS21410.

Oxalate metabolism
- L-2,3-Diaminopropanoate + oxalyl-CoA <-> L-alpha-Amino-beta-oxalylaminopropionic acid + CoA + H+ in the cytosol. Oxalyl-CoA:L-2,3-diaminopropanoate N3-oxalyltransferase, encoded by WP_000099813.1.
- H+ + oxalate(2-) <-> CO2 + Formate in the cytosol. Oxalate carboxy-lyase, encoded by WP_000176278.1.

D-Arginine and D-ornithine metabolism
- Ornithine <-> D-ornithinium(1+) in the cytosol. Ornithine racemase, encoded by ECB171_RS19690 or ECB171_RS16355.

Cyanoamino acid metabolism
- (Z)-Phenylacetaldehyde oxime <-> Benzyl cyanide + H2O in the cytosol. (Z)-phenylacetaldehyde-oxime hydro-lyase, encoded by WP_001147310.1 or ECB171_RS06515 or WP_000197840.1 or ECB171_RS00535.

CoA catabolism
- H2O + pantetheine -> cysteaminium + (R)-Pantothenate in the cytosol. (R)-Pantetheine Amidohydrolase (EC 3.5.1.92), encoded by WP_000368492.1 or ECB171_RS16000.

Lipoate metabolism
- ATP + Lipoate <-> lipoyl-AMP(1-) + Diphosphate in the cytosol. RE1944 (EC 2.3.1.65), encoded by ECB171_RS19450 or ECB171_RS19445.

Carbon fixation in photosynthetic organisms
- H2O + Sedoheptulose 1,7-bisphosphate -> phosphate + Sedoheptulose 7-phosphate in the cytosol. Sedoheptulose 1,7-bisphosphate 1-phosphohydrolase, encoded by ECB171_RS17240.

Isoquinoline alkaloid biosynthesis
- S-Adenosyl-L-methionine + Phospholipid olefinic fatty acid <-> S-Adenosyl-L-homocysteine + H+ + Phospholipid methylene fatty acid in the cytosol. S-Adenosyl-L-methionine:unsaturated-phospholipid methyltransferase, encoded by ECB171_RS19745.
- H+ + 2 O2 + Tetrahydropalmatine -> 2 Hydrogen peroxide + Palmatine in the cytosol. tetrahydropalmatine:oxygen oxidoreductase, encoded by WP_001295352.1.